Path2Models BMID000000142433: genome-scale metabolic model of Coprococcus sp. ART55/1
Generated automatically from KEGG and MetaCyc with the SuBliMinaL Toolbox for the Path2Models project (PMID 24180668). The file also holds 646 placeholder transport steps without genes, one for each metabolite, which are not listed.

The model has 578 reactions, 1234 metabolites and 345 genes. Metabolites by compartment: intracellular 601, extracellular 600, biomass 33.
The model assigns no subsystems; reactions are grouped by the KEGG pathway of their KEGG reaction, so a group may be only a fragment of its pathway. Arrows are two-way because the pipeline did not curate directions.

Subsystems (reactions, genes):
- Purine metabolism: 48, 44
- Pyrimidine metabolism: 46, 31
- Glycolysis / Gluconeogenesis: 31, 22
- Pyruvate metabolism: 28, 20
- Arginine and proline metabolism: 24, 19
- Cysteine and methionine metabolism: 24, 19
- Valine, leucine and isoleucine biosynthesis: 24, 10
- Alanine, aspartate and glutamate metabolism: 23, 21
- One carbon pool by folate: 23, 12
- Folate biosynthesis: 23, 12
- Amino sugar and nucleotide sugar metabolism: 22, 22
- Galactose metabolism: 22, 17
- Glycine, serine and threonine metabolism: 21, 19
- Starch and sucrose metabolism: 21, 24
- Fatty acid biosynthesis: 20, 7
- Carbon fixation pathways in prokaryotes: 19, 23
- Phenylalanine, tyrosine and tryptophan biosynthesis: 19, 12
- Aminoacyl-tRNA biosynthesis: 19, 19
- Citrate cycle (TCA cycle): 17, 12
- Methane metabolism: 16, 19
- Pantothenate and CoA biosynthesis: 16, 12
- Carbon fixation in photosynthetic organisms: 14, 13
- Reactions with no subsystem: 14, 21
- Lysine biosynthesis: 13, 11
- Peptidoglycan biosynthesis: 13, 9
- Porphyrin and chlorophyll metabolism: 13, 11
- Pentose phosphate pathway: 12, 11
- Nicotinate and nicotinamide metabolism: 12, 7
- Fructose and mannose metabolism: 10, 10
- Glycerophospholipid metabolism: 10, 8
- Terpenoid backbone biosynthesis: 10, 9
- Glyoxylate and dicarboxylate metabolism: 9, 9
- Sulfur metabolism: 9, 9
- Histidine metabolism: 9, 8
- Propanoate metabolism: 9, 9
- Riboflavin metabolism: 9, 5
- Vitamin B6 metabolism: 9, 6
- Butanoate metabolism: 8, 7
- Cyanoamino acid metabolism: 8, 3
- Selenocompound metabolism: 8, 8
- Thiamine metabolism: 8, 9
- Valine, leucine and isoleucine degradation: 7, 5
- Phenylalanine metabolism: 7, 6
- Biotin metabolism: 7, 6
- Nitrogen metabolism: 6, 8
- D-Glutamine and D-glutamate metabolism: 6, 9
- Biosynthesis of unsaturated fatty acids: 4, 4
- C5-Branched dibasic acid metabolism: 4, 4
- Benzoate degradation: 4, 5
- Glucosinolate biosynthesis: 3, 2
- Tyrosine metabolism: 3, 2
- Glutathione metabolism: 3, 2
- Taurine and hypotaurine metabolism: 3, 6
- Fatty acid degradation: 3, 3
- Pentose and glucuronate interconversions: 2, 2
- Isoquinoline alkaloid biosynthesis: 2, 2
- Xylene degradation: 2, 1
- Tropane, piperidine and pyridine alkaloid biosynthesis: 2, 2
- beta-Alanine metabolism: 2, 2
- Streptomycin biosynthesis: 2, 3
- Glycerolipid metabolism: 2, 5
- Lysine degradation: 2, 2
- Tryptophan metabolism: 2, 2
- Primary bile acid biosynthesis: 2, 1
- Aminobenzoate degradation: 2, 2
- Ascorbate and aldarate metabolism: 1, 1
- Ubiquinone and other terpenoid-quinone biosynthesis: 1, 2
- Novobiocin biosynthesis: 1, 2
- Dioxin degradation: 1, 1
- Caprolactam degradation: 1, 1
- Benzoxazinoid biosynthesis: 1, 1
- Butirosin and neomycin biosynthesis: 1, 1
- Tetracycline biosynthesis: 1, 1
- Aflatoxin biosynthesis: 1, 1
- Fatty acid elongation: 1, 1
- Zeatin biosynthesis: 1, 1
- Chlorocyclohexane and chlorobenzene degradation: 1, 1
- Chloroalkane and chloroalkene degradation: 1, 1
- D-Alanine metabolism: 1, 1
- Phenylpropanoid biosynthesis: 1, 1
- Biosynthesis of ansamycins: 1, 1
- Styrene degradation: 1, 1
- Nitrotoluene degradation: 1, 3

Biomass reaction BIOMASS_REACTION: glycine + L-tyrosine zwitterion + L-aspartate(1-) + L-lysinium(1+) + L-threonine zwitterion + L-isoleucine zwitterion + L-leucine zwitterion + L-valine zwitterion + L-argininium(1+) + L-asparagine zwitterion + glutamate(1-) + L-glutamine zwitterion + L-proline + L-histidine zwitterion + L-alanine zwitterion + L-serine + L-cysteine zwitterion + L-methionine zwitterion + L-phenylalanine + L-tryptophan zwitterion + AMP + GMP(3-) + CMP + UMP(2-) + dAMP + dGMP(2-) + dCMP(2-) + dTMP + glycogen + ATP => ADP + phosphate + biomass